LF_bin_27_pep (JianfengLiu1/Biohydrogen_GEMs_iMeta): Exchange and demand reactions
Organism: an organism or community that the file does not name
183 reactions.

Boundary reactions, extracellular space, leaves the system: 2-Dehydro-D-gluconate; 2-Oxobutanoate; 3 CMP; Guanosine 3 phosphate; 3 UMP; 4-Aminobenzoate; Trans 4 Hydroxy L proline; L-alanine-D-glutamate-meso-2,6-diaminoheptanedioate-D-alanine; Acetaldehyde; N-Acetyl-D-glucosamine; N-Acetylneuraminate; R Acetoin; Ala L asp L; Ala L glu L; Ala-L-Thr-L; D-Alanine; L-Alanine; Ala-Gln; Ala-His; Ala-Leu; D-Alanyl-D-alanine; N-Acetyl-D-glucosamine(anhydrous)N-Acetylmuramic acid; L-Arabinose; L-Arginine; L-Asparagine; D-Aspartate; L-Aspartate; Beta alanylL alanine; Beta alanyl beta alanine; Beta alanylL glycine; Beta alanylL leucine; Beta Alaninamide; Biotin; Butyrate (n-C4:0); Benzoate; L-Carnosine; Cellulose (n=4 repeating units); Cellulose (n=6 repeating units); Cellobiose; Cys Gly; Choline; CO2; Carbon monoxide; L-Cysteine; L-Cystathionine; Deoxyribose; Ethanolamine; Ferrypyoverdine P putida KT2440 specific; Folate; Sn-Glycero-3-phosphocholine; Sn-Glycero-3-phosphoethanolamine; Glycerophosphoglycerol; Sn-Glycero-3-phospho-1-inositol; Glycerophosphoserine; Beta D-Galactose; D-Galactose; Galactomannan(n=4 repeat units mannose, alpha-1,4 man); Galactomannan(n=6 repeat units mannose, alpha-1,4 man); Galactitol; D-Glucose; Alpha D-glucose; L-Glutamine; L-Glutamate; Gly asn L; Gly asp L; Gly-Cys; Glycine; Gly-Gln; Gly glu L; Gly-Leu; Gly-Met; Gly-Phe; Gly pro L C7H12N2O3; Gly-Tyr; Glycine betaine; Glycerol 2-phosphate; Glycerol 3-phosphate; Glycerol; Glycine-glycine-glutamine tripeptide; Oxidized glutathione; Reduced glutathione; Bicarbonate; L-Histidine; L-Homoserine; Hypoxanthine; L-Isoleucine; Myo-Inositol; Isobutyric acid; Iron bound extracellular staphyloferrin A; Iron bound extracellular staphyloferrin B; Lactose; L-Leucine; Laminaribiose; L-Lysine; L-Malate; Maltose; Maltotriose; Maltotetraose; D-Mannose; Mannobiose (beta-1,4); Mannotriose (beta-1,4); Mannotetraose; Melibiose; Methanol; Met L ala L C8H16N2O3S; D-Methionine; L-Methionine; Methanesulfonate; Nicotinate; Nicotinamide; O2; Octadecanoate (n-C18:0); Ornithine; Oxalate; L-Phenylalanine; L-Proline; Proline-histidine-glutamine tripeptide; Putrescine; Pyoverdine P putida specific; Raffinose; D-Ribose; Riboflavin C17H20N4O6; L-Rhamnose; D-Sorbitol; L-Serine; Serine-glutamine-glycine tripeptide; Spermidine; Staphyloferrin A; Staphyloferrin B; D-Tagaturonate; Taurine; Thiamin; L-Threonine; Trehalose; L-Tryptophan; L-Tyrosine; Undecaprenyl diphosphate; Undecaprenyl phosphate; Uracil; L-Valine; D-Xylose; Xylan (4 backbone units, 1 glcur side chain); Xylan (8 backbone units, 2 glcur side chain); D-Galacturonate; GLCN; D-Mannitol; Succinate; Coniferol; Formate; D-Fructose.

Boundary reactions, extracellular space, leaves the system: Acetate; Pyruvate; Methanamine; Sucrose.

Boundary reactions, extracellular space, both ways: Calcium; Cadmium; Chloride; Co2+; Copper; Fe2+; Iron (Fe3+); Hydrogen peroxide; H2O; Hydrogen sulfide; H+; Hydroxylamine; Potassium; Magnesium; Manganese; Nitrogen; Sodium; Ammonium; Nickel; Nitrite; Nitrate; Nitric oxide; Phosphate; Sulfur; Sulfite; Sulfate; Thiosulfate; Zinc.

Boundary reactions, cytosol, leaves the system: Glycolaldehyde.